# Cardiolipin Biosynthesis CL(14:1(9Z)/18:1(9Z)/20:0/22:1(13Z)) (SMP0097483, PW098506)

Organism: Drosophila melanogaster
Category: Metabolic

## Description
Cardiolipin (CL) is an important component of the inner mitochondrial membrane where it constitutes about 20% of the total lipid composition. It is essential for the optimal function of numerous enzymes that are involved in mitochondrial energy metabolism (Wikipedia). Cardiolipin biosynthesis occurs mainly in the mitochondria, but there also exists an alternative synthesis route for CDP-diacylglycerol that takes place in the endoplasmic reticulum. This second route may supplement this pathway. All membrane-localized enzymes are coloured dark green in the image. First, dihydroxyacetone phosphate (or glycerone phosphate) from glycolysis is used by the cytosolic enzyme glycerol-3-phosphate dehydrogenase [NAD(+)] to synthesize sn-glycerol 3-phosphate. Second, the mitochondrial outer membrane enzyme glycerol-3-phosphate acyltransferase esterifies an acyl-group to the sn-1 position of sn-glycerol 3-phosphate to form 1-acyl-sn-glycerol 3-phosphate (lysophosphatidic acid or LPA). Third, the enzyme 1-acyl-sn-glycerol-3-phosphate acyltransferase converts LPA into phosphatidic acid (PA or 1,2-diacyl-sn-glycerol 3-phosphate) by esterifying an acyl-group to the sn-2 position of the glycerol backbone. PA is then transferred to the inner mitochondrial membrane to continue cardiolipin synthesis. Fourth, magnesium-dependent phosphatidate cytidylyltransferase catalyzes the conversion of PA into CDP-diacylglycerol. Fifth, CDP-diacylglycerol--glycerol-3-phosphate 3-phosphatidyltransferase synthesizes phosphatidylglycerophosphate (PGP). Sixth, phosphatidylglycerophosphatase and protein-tyrosine phosphatase dephosphorylates PGP to form phosphatidylglycerol (PG). Last, cardiolipin synthase catalyzes the synthesis of cardiolipin by transferring a phosphatidyl group from a second CDP-diacylglycerol to PG. It requires a divalent metal cation cofactor.

## Proteins
Phosphatidate cytidylyltransferase (CdsA-RA, B6IDT4); BcDNA.GH07066 (mino, Q9Y137); 1-acyl-sn-glycerol-3-phosphate acyltransferase (Agpat1, Q9VYJ4); Glycerol-3-phosphate dehydrogenase [NAD(+)], cytoplasmic (Gpdh, Q9VML0); CDP-diacylglycerol--glycerol-3-phosphate 3-phosphatidyltransferase (PL D, Q9VE36); Phosphatidylglycerophosphatase and protein-tyrosine phosphatase 1 (PTPMT1, Q9VCI6); Probable cardiolipin synthase (CMP-forming) (CLS, Q9VBN4)

## Metabolites
CDP-DG(14:1(9Z)/18:1(9Z)); CDP-DG(20:0/22:1(13Z)); CL(14:1(9Z)/18:1(9Z)/20:0/22:1(13Z)); Coenzyme A; Cytidine monophosphate; Cytidine triphosphate; Dihydroxyacetone phosphate; Glycerol 3-phosphate; Hydrogen Ion; LPA(14:1(9Z)/0:0); Myristoleoyl-CoA; NAD; NADH; Oleoyl-CoA; PA(14:1(9Z)/18:1(9Z)); PG(14:1(9Z)/18:1(9Z)); PGP(14:1(9Z)/18:1(9Z)); Phosphate; Pyrophosphate; Water

## Reactions
1. NADH + Dihydroxyacetone phosphate + Hydrogen Ion => NAD + Glycerol 3-phosphate; catalyst: Glycerol-3-phosphate dehydrogenase [NAD(+)], cytoplasmic (Gpdh)
2. Myristoleoyl-CoA + Glycerol 3-phosphate => Coenzyme A + LPA(14:1(9Z)/0:0); catalyst: BcDNA.GH07066 (mino)
3. Oleoyl-CoA + LPA(14:1(9Z)/0:0) => Coenzyme A + PA(14:1(9Z)/18:1(9Z)); catalyst: 1-acyl-sn-glycerol-3-phosphate acyltransferase (Agpat1)
4. Transport: PA(14:1(9Z)/18:1(9Z)) [Mitochondrial Outer Membrane] => PA(14:1(9Z)/18:1(9Z)) [Mitochondrial Inner Membrane]
5. Cytidine triphosphate + PA(14:1(9Z)/18:1(9Z)) => CDP-DG(14:1(9Z)/18:1(9Z)) + Pyrophosphate; catalyst: Phosphatidate cytidylyltransferase (CdsA-RA); EC 2.7.7.41
6. CDP-DG(14:1(9Z)/18:1(9Z)) + Glycerol 3-phosphate => Cytidine monophosphate + PGP(14:1(9Z)/18:1(9Z)); catalyst: CDP-diacylglycerol--glycerol-3-phosphate 3-phosphatidyltransferase (PL D); EC 2.7.8.5
7. Water + PGP(14:1(9Z)/18:1(9Z)) => PG(14:1(9Z)/18:1(9Z)) + Phosphate; catalyst: Phosphatidylglycerophosphatase and protein-tyrosine phosphatase 1 (PTPMT1)
8. CDP-DG(20:0/22:1(13Z)) + PG(14:1(9Z)/18:1(9Z)) => Cytidine monophosphate + CL(14:1(9Z)/18:1(9Z)/20:0/22:1(13Z)); catalyst: Probable cardiolipin synthase (CMP-forming) (CLS)

## Linked pathways
Glycolysis via Dihydroxyacetone phosphate